Glutamate metabolism in Blautia hydrogenotrophica DSM 10507
Subsystem of MegaModel for ASV00336;seqs=68229;samples=314 from 1 members (ModelSEED/MicrobiomeNotebooks), a genome-scale metabolic model of Blautia hydrogenotrophica DSM 10507. It holds 5 reactions and 8 genes.
The model file names no subsystems; reactions are grouped by the subsystem or pathway that their identifiers have in BiGG, VMH, KEGG or MetaCyc, so a group may be only a fragment of its pathway.

reaction | equation | compartment | EC | gene rule | PMID
Glutamine Synthetase | ATP + L-glutamate + Ammonium → ADP + L-glutamine + H+ + phosphate | cytosol | 6.3.1.2 | 476272.5.2278_19.peg or 476272.5.515_19.peg or 476272.5.516_18.peg | -
L-Glutamate:NADP+ oxidoreductase (transaminating) | 2 L-glutamate + NADP+ ⇌ 2-Oxoglutarate + L-glutamine + H+ + NADPH | cytosol | 1.4.1.13 | 476272.5.peg.2536 and 476272.5.peg.2537 | -
glutamate dehydrogenase (NADP) | L-glutamate + H2O + NADP+ ⇌ 2-Oxoglutarate + H+ + NADPH + Ammonium | cytosol | 1.4.1.4 | 476272.5.3100_8.peg | -
glutamate synthase (NADH2) | 2-Oxoglutarate + L-glutamine + H+ + NADH → 2 L-glutamate + NAD+ | cytosol | 1.4.1.13 | 476272.5.2536_1.peg or 476272.5.2537_2.peg | -
glutamate synthase (NADPH) | 2-Oxoglutarate + L-glutamine + H+ + NADPH → 2 L-glutamate + NADP+ | cytosol | 1.4.1.13 | 476272.5.peg.2536 and 476272.5.peg.2537 | -